One subsystem of P1_D11 (Mvgnu/glyclact), a genome-scale metabolic model of an organism or community that the file does not name: 7 reactions and 1 gene.
The model file names no subsystems; reactions are grouped by the subsystem or pathway that their identifiers have in BiGG, VMH, KEGG or MetaCyc, so a group may be only a fragment of its pathway.

reaction | equation | compartment | EC | gene rule | PMID
Levulinate CoA ligase | 4 Oxopentanoate + ATP + CoA → 4 Oxopentanoyl CoA + AMP + Diphosphate | cytosol | - | - | -
4 Oxopentanoyl CoA 4 dehydrogenase (NAD) | 4 Oxopentanoyl CoA + H+ + NADH → 4 Hydroxypentanoyl CoA + NAD+ | cytosol | - | IFHBDIEI_00635 | -
4 Hydroxypentanoyl CoA kinase | 4 Hydroxypentanoyl CoA + ATP → 4 Phosphooxypentanoyl CoA + ADP + H+ | cytosol | - | - | -
4 (Phosphooxy pentanoyl CoA mutase | 4 Phosphooxypentanoyl CoA → 3 Pentenoyl CoA + Phosphate | cytosol | - | - | -
4 (Phosphooxy pentanoyl CoA mutase | 3 Pentenoyl CoA ⇌ 2 Pentenoyl CoA | cytosol | - | - | -
4 (Phosphooxy pentanoyl CoA mutase | 2 Pentenoyl CoA + H2O → 3-Hydroxypentoyl-CoA | cytosol | - | - | -
4 Oxopentanoyl CoA 4 dehydrogenase (NADP) | 4 Oxopentanoyl CoA + H+ + NADPH → 4 Hydroxypentanoyl CoA + NADP+ | cytosol | - | IFHBDIEI_00635 | -

Subsystem: Alternate Carbon, Levulinate Metabolism